2-Oxocarboxylic acid metabolism - Mycobacterium sp. djl-10
KEGG pathway myj01210
Organism: Mycobacterium sp. djl-10 (Prokaryotes > Bacteria > Actinomycetota > Mycobacterium)
Derived from the reference map by orthology, which does not show that the pathway is active here.
Only part of this genome's gene assignments is listed here.
Class: Pathway map

2-Oxocarboxylic acids, also called 2-oxo acids and alpha-keto acids, are the most elementary set of metabolites that includes pyruvate (2-oxopropanoate), 2-oxobutanoate, oxaloacetate (2-oxosuccinate) and 2-oxoglutarate. This diagram illustrates the architecture of chain extension and modification reaction modules for 2-oxocarboxylic acids. The chain extension module RM001 is a tricarboxylic pathway where acetyl-CoA derived carbon is used to extend the chain length by one. The chain modification modules RM002 (including RM032) and RM033, together with a reductive amination step (RC00006 or RC00036), generate basic and branched-chain amino acids, respectively. The modification module RM030 is used in the biosynthesis of glucosinolates, a class of plant secondary metabolites, for conversion to oxime followed by addition of thio-glucose moiety. Furthermore, the chain extension from 2-oxoadipate to 2-oxosuberate is followed by coenzyme B biosynthesis in methonogenic archaea.

## Citrate cycle, first carbon oxidation, oxaloacetate => 2-oxoglutarate (module M00010, complete in this genome)
(1) Oxaloacetate + Acetyl-CoA => Citrate. Reaction R00351.
(2) Citrate => Isocitrate. Citrate <=> cis-Aconitate + H2O (R01325, EC 4.2.1.3). Catalysed by aconitate hydratase A / 2-methylisocitrate dehydratase: acnA (BCA37_14445). Then: Isocitrate <=> cis-Aconitate + H2O (R01900, EC 4.2.1.3). Catalysed by aconitate hydratase A / 2-methylisocitrate dehydratase: acnA. Alternatively: Citrate <=> Isocitrate (R01324, EC 4.2.1.3). Catalysed by aconitate hydratase A / 2-methylisocitrate dehydratase: acnA.
(3) Isocitrate => 2-Oxoglutarate. Isocitrate + NADP+ <=> Oxalosuccinate + NADPH + H+ (R01899, EC 1.1.1.42). Catalysed by isocitrate dehydrogenase: BCA37_16715. Then: Oxalosuccinate <=> 2-Oxoglutarate + CO2 (R00268, EC 1.1.1.42). Catalysed by isocitrate dehydrogenase: BCA37_16715. Alternatively: Isocitrate + NADP+ <=> 2-Oxoglutarate + CO2 + NADPH + H+ (R00267, EC 1.1.1.42). Catalysed by isocitrate dehydrogenase: BCA37_16715.

## Further reactions
- (R)-2,3-Dihydroxy-3-methylbutanoate => 3-Methyl-2-oxobutanoic acid. (R)-2,3-Dihydroxy-3-methylbutanoate <=> 3-Methyl-2-oxobutanoic acid + H2O (R04441, EC 4.2.1.9). Catalysed by dihydroxy-acid dehydratase: BCA37_24775.
- 3-Methyl-2-oxobutanoic acid <=> L-Valine. L-Valine + 2-Oxoglutarate <=> 3-Methyl-2-oxobutanoic acid + L-Glutamate (R01214, EC 2.6.1.42). Catalysed by branched-chain amino acid aminotransferase: BCA37_19625.
- (R)-2,3-Dihydroxy-3-methylpentanoate => (S)-3-Methyl-2-oxopentanoic acid. (R)-2,3-Dihydroxy-3-methylpentanoate <=> (S)-3-Methyl-2-oxopentanoic acid + H2O (R05070, EC 4.2.1.9). Catalysed by dihydroxy-acid dehydratase: BCA37_24775.
- (S)-3-Methyl-2-oxopentanoic acid <=> L-Isoleucine. L-Isoleucine + 2-Oxoglutarate <=> (S)-3-Methyl-2-oxopentanoic acid + L-Glutamate (R02199, EC 2.6.1.42). Catalysed by branched-chain amino acid aminotransferase: BCA37_19625.
- 4-Phospho-L-aspartate => L-Aspartate 4-semialdehyde. L-Aspartate 4-semialdehyde + Orthophosphate + NADP+ <=> 4-Phospho-L-aspartate + NADPH + H+ (R02291, EC 1.2.1.11). Catalysed by aspartate-semialdehyde dehydrogenase: BCA37_01505.
- 2-Oxoglutarate <=> L-Glutamate. L-Alanine + 2-Oxoglutarate <=> Pyruvate + L-Glutamate (R00258, EC 2.6.1.2). Catalysed by alanine-synthesizing transaminase: BCA37_26615.
- 2-Oxoglutarate => Succinyl-CoA. 2 Reduced ferredoxin + Succinyl-CoA + CO2 + 2 H+ <=> 2 Oxidized ferredoxin + 2-Oxoglutarate + CoA (R01197, EC 1.2.7.11, 1.2.7.3). Catalysed by 2-oxoglutarate/2-oxoacid ferredoxin oxidoreductase subunit alpha: BCA37_21930; 2-oxoglutarate/2-oxoacid ferredoxin oxidoreductase subunit beta: BCA37_21925.
- 2-Oxoglutarate => Succinyl-CoA. 2-Oxoglutarate + CoA + NAD+ <=> Succinyl-CoA + CO2 + NADH + H+ (R08549, EC 1.2.1.105). Catalysed by dihydrolipoyl dehydrogenase: BCA37_06275; multifunctional 2-oxoglutarate metabolism enzyme: kgd (BCA37_23855).
- 2-Oxoadipate => Glutaryl-CoA. 2-Oxoadipate + CoA + NAD+ <=> Glutaryl-CoA + CO2 + NADH + H+ (R01933, EC 1.2.1.-). Catalysed by dihydrolipoyl dehydrogenase: BCA37_06275.
- Pyruvate => Acetyl-CoA. Pyruvate + CoA + NAD+ <=> Acetyl-CoA + CO2 + NADH + H+ (R00209, EC 1.2.1.104). Catalysed by pyruvate dehydrogenase E1 component: BCA37_28200; dihydrolipoyl dehydrogenase: BCA37_06275; pyruvate dehydrogenase E2 component (dihydrolipoyllysine-residue acetyltransferase): BCA37_16940.
- Pyruvate => Acetyl-CoA. 2 Reduced ferredoxin + Acetyl-CoA + CO2 + 2 H+ <=> 2 Oxidized ferredoxin + Pyruvate + CoA (R01196, EC 1.2.7.11). Catalysed by 2-oxoglutarate/2-oxoacid ferredoxin oxidoreductase subunit alpha: BCA37_21930; 2-oxoglutarate/2-oxoacid ferredoxin oxidoreductase subunit beta: BCA37_21925.
- 3-Methyl-2-oxobutanoic acid => 2-Methylpropanoyl-CoA. 3-Methyl-2-oxobutanoic acid + CoA + NAD+ <=> 2-Methylpropanoyl-CoA + CO2 + NADH + H+ (R01210, EC 1.2.1.25). Catalysed by dihydrolipoyl dehydrogenase: BCA37_06275; 2-oxoisovalerate dehydrogenase E1 component: BCA37_04225.
- 2-Oxobutanoate <=> (S)-2-Aminobutanoate. (S)-2-Aminobutanoate + 2-Oxoglutarate <=> 2-Oxobutanoate + L-Glutamate (R10991, EC 2.6.1.42). Catalysed by branched-chain amino acid aminotransferase: BCA37_19625.
- (S)-3-Methyl-2-oxopentanoic acid => (S)-2-Methylbutanoyl-CoA. (S)-3-Methyl-2-oxopentanoic acid + CoA + NAD+ <=> (S)-2-Methylbutanoyl-CoA + CO2 + NADH + H+ (R03171, EC 1.2.1.25). Catalysed by dihydrolipoyl dehydrogenase: BCA37_06275; 2-oxoisovalerate dehydrogenase E1 component: BCA37_04225.
- 4-Methyl-2-oxopentanoate <=> L-Leucine. L-Leucine + 2-Oxoglutarate <=> 4-Methyl-2-oxopentanoate + L-Glutamate (R01090, EC 2.6.1.42). Catalysed by branched-chain amino acid aminotransferase: BCA37_19625.
- 4-Methyl-2-oxopentanoate => 3-Methylbutanoyl-CoA. 4-Methyl-2-oxopentanoate + CoA + NAD+ <=> 3-Methylbutanoyl-CoA + CO2 + NADH + H+ (R01651, EC 1.2.1.25). Catalysed by dihydrolipoyl dehydrogenase: BCA37_06275; 2-oxoisovalerate dehydrogenase E1 component: BCA37_04225.
- Links 2-Oxo-5-methylthiopentanoic acid and Homomethionine. 2-Oxo-5-methylthiopentanoic acid + L-Amino acid <=> Homomethionine + 2-Oxo acid (R08622, EC 2.6.1.-). Catalysed by branched-chain amino acid aminotransferase: BCA37_19625.
- Links 2-Oxo-6-methylthiohexanoic acid and Dihomomethionine. 2-Oxo-6-methylthiohexanoic acid + L-Amino acid <=> Dihomomethionine + 2-Oxo acid (R08626, EC 2.6.1.-). Catalysed by branched-chain amino acid aminotransferase: BCA37_19625.

## Modules complete in this genome
- Valine/isoleucine biosynthesis, pyruvate => valine / 2-oxobutanoate => isoleucine (M00019)
- Ectoine biosynthesis, aspartate => ectoine (M00033)
- Citrate cycle, first carbon oxidation, oxaloacetate => 2-oxoglutarate (M00010)
- Citrate cycle, second carbon oxidation, 2-oxoglutarate => oxaloacetate (M00011)
- Pyruvate oxidation, pyruvate => acetyl-CoA (M00307)
